# Nicotinate and nicotinamide metabolism - Cutibacterium acnes KCOM 1861 (= ChDC B594)
KEGG pathway cacn00760
Organism: Cutibacterium acnes KCOM 1861 (= ChDC B594) (Prokaryotes > Bacteria > Actinomycetota > Cutibacterium)
The steps and any description are KEGG's general ones. This genome's genes are matched to them by orthology.
Class: Metabolism > Metabolism of cofactors and vitamins

Reactions:
* Nicotinate D-ribonucleotide <=> Deamino-NAD+. ATP + Nicotinate D-ribonucleotide <=> Diphosphate + Deamino-NAD+ (R03005, EC 2.7.7.18). Catalysed by nicotinate-nucleotide adenylyltransferase: RN83_04720.
* Deamino-NAD+ => NAD+. ATP + Deamino-NAD+ + L-Glutamine + H2O <=> AMP + Diphosphate + NAD+ + L-Glutamate (R00257, EC 6.3.5.1). Catalysed by NAD+ synthase (glutamine-hydrolysing): nadE (RN83_11630).
* Succinate semialdehyde => Succinate. Succinate semialdehyde + NAD+ + H2O <=> Succinate + NADH + H+ (R00713, EC 1.2.1.16). Catalysed by succinate-semialdehyde dehydrogenase / glutarate-semialdehyde dehydrogenase: RN83_00795.
* Succinate semialdehyde => Succinate. Succinate semialdehyde + NADP+ + H2O <=> Succinate + NADPH + H+ (R00714, EC 1.2.1.16, 1.2.1.79). Catalysed by succinate-semialdehyde dehydrogenase / glutarate-semialdehyde dehydrogenase: RN83_00795.
* Nicotinate D-ribonucleotide <=> Nicotinate. Nicotinate D-ribonucleotide + Diphosphate + ADP + Orthophosphate <=> Nicotinate + 5-Phospho-alpha-D-ribose 1-diphosphate + ATP + H2O + H+ (R01724, EC 6.3.4.21). Catalysed by nicotinate phosphoribosyltransferase: RN83_08735.
* Nicotinate D-ribonucleotide => Nicotinate D-ribonucleoside. Nicotinate D-ribonucleotide + H2O <=> Nicotinate D-ribonucleoside + Orthophosphate (R03346, EC 3.1.3.5). Catalysed by 5'-nucleotidase: RN83_10695; 5'-nucleotidase: RN83_10070.
* Nicotinate D-ribonucleoside <=> Nicotinate. Nicotinate D-ribonucleoside + Orthophosphate <=> Nicotinate + alpha-D-Ribose 1-phosphate + H+ (R02295, EC 2.4.2.1). Catalysed by purine-nucleoside phosphorylase: RN83_08935.
* Deamino-NAD+ => Nicotinate D-ribonucleotide. Deamino-NAD+ + H2O <=> AMP + Nicotinate D-ribonucleotide (R03004, EC 3.6.1.22). Catalysed by NAD+ diphosphatase: RN83_06965.
* Nicotinamide => Nicotinate. Nicotinamide + H2O <=> Nicotinate + Ammonia (R01268, EC 3.5.1.19). Catalysed by nicotinamidase/pyrazinamidase: RN83_05330.
* NAD+ => Nicotinamide D-ribonucleotide. NAD+ + H2O <=> AMP + Nicotinamide D-ribonucleotide (R00103, EC 3.6.1.22). Catalysed by NAD+ diphosphatase: RN83_06965.
* Nicotinamide D-ribonucleotide <=> NAD+. ATP + Nicotinamide D-ribonucleotide <=> Diphosphate + NAD+ (R00137, EC 2.7.7.18). Catalysed by nicotinate-nucleotide adenylyltransferase: RN83_04720.
* NAD+ => NADP+. ATP + NAD+ <=> ADP + NADP+ (R00104, EC 2.7.1.23). Catalysed by NAD+ kinase: RN83_07405.
* NAD+ => Nicotinamide. NAD+ + Histone N6-acetyl-L-lysine + H2O <=> Nicotinamide + Histone-L-lysine + O-Acetyl-ADP-ribose + H+ (R10633, EC 2.3.1.286). Catalysed by NAD-dependent protein deacetylase/lipoamidase: RN83_11160.
* NAD+ => Nicotinamide. NAD+ + Protein N6-acetyl-L-lysine + H2O <=> Nicotinamide + Protein lysine + O-Acetyl-ADP-ribose + H+ (R10634, EC 2.3.1.286). Catalysed by NAD-dependent protein deacetylase/lipoamidase: RN83_11160.
* NAD+ <=> NADP+. NADPH + NAD+ + H+ <=> NADP+ + NADH + H+ (R13176, EC 7.1.1.1). Catalysed by proton-translocating NAD(P)+ transhydrogenase subunit alpha: RN83_03650; proton-translocating NAD(P)+ transhydrogenase subunit beta: pntB (RN83_03655).
* Nicotinamide D-ribonucleotide => Nicotinate D-ribonucleotide. Nicotinamide D-ribonucleotide + H2O <=> Nicotinate D-ribonucleotide + Ammonia (R02322, EC 3.5.1.42). Catalysed by nicotinamide-nucleotide amidase: RN83_05400.
* Nicotinamide D-ribonucleotide => Nicotinamide-beta-riboside. Nicotinamide D-ribonucleotide + H2O <=> Nicotinamide-beta-riboside + Orthophosphate (R02323, EC 3.1.3.5). Catalysed by 5'-nucleotidase: RN83_10695; 5'-nucleotidase: RN83_10070.
* Nicotinamide-beta-riboside <=> Nicotinamide. Nicotinamide-beta-riboside + Orthophosphate <=> Nicotinamide + alpha-D-Ribose 1-phosphate (R02294, EC 2.4.2.1). Catalysed by purine-nucleoside phosphorylase: RN83_08935.
